KBase model GCF_001281045.1: Reactions with no subsystem
Organism: Spiroplasma cantharicola
166 reactions and 125 genes.

- -> DNA replication in the cytosol. DNA replication, encoded by SCANT_RS04415 and SCANT_RS01325 and SCANT_RS00110 and SCANT_RS02470 and SCANT_RS03690 and SCANT_RS00020 and SCANT_RS00485 and SCANT_RS00050 and SCANT_RS00015 and SCANT_RS01330 and SCANT_RS02795 and SCANT_RS02480 and SCANT_RS00570 and SCANT_RS04250 and SCANT_RS00005 and SCANT_RS04990 and SCANT_RS00035.
- 35.5403 H2O + 40.1102 ATP + 0.00309647 NAD + 0.00309647 NADP + 0.00309647 CoA + 0.00309647 FAD + 0.00309647 Pyridoxal phosphate + 0.00309647 S-Adenosyl-L-methionine + 0.219088 L-Glutamate + 0.00309647 Heme + 0.00309647 Mn2+ + 0.50987 Glycine + 0.00309647 Zn2+ + 0.427934 L-Alanine + 0.135407 GTP + 0.285438 L-Lysine + 0.200831 L-Aspartate + 0.00309647 GSH + 0.00309647 Sulfate + 0.246697 L-Arginine + 0.0841036 CTP + 0.219088 L-Glutamine + 0.179456 L-Serine + 0.00309647 TPP + 0.00309647 Cu2+ + 0.127801 L-Methionine + 0.0908319 UTP + 0.00309647 Ca2+ + 0.0472019 L-Tryptophan + 0.154519 L-Phenylalanine + 0.120677 L-Tyrosine + 0.0761465 L-Cysteine + 0.00309647 Tetrahydrofolate + 0.00309647 Cl- + 0.375389 L-Leucine + 0.0240372 dATP + 0.00309647 Putrescine + 0.0792636 L-Histidine + 0.184355 L-Proline + 0.200831 L-Asparagine + 0.00309647 Co2+ + 0.352233 L-Valine + 0.211073 L-Threonine + 0.00309647 Calomide + 0.00309647 10-Formyltetrahydrofolate + 0.00309647 K+ + 0.00309647 Riboflavin + 0.00801241 dGTP + 0.00309647 Mg + 0.00309647 Spermidine + 0.241799 L-Isoleucine + 0.00309647 5-Methyltetrahydrofolate + 0.00801241 dCTP + 0.0240372 TTP + 0.00309647 Siroheme + 0.0250106 Bactoprenyl diphosphate + 0.00309647 Fe2+ + 0.00309647 fe3 + 0.00309647 ACP + 0.00309647 2-Demethylmenaquinone 8 + 0.0250106 core oligosaccharide lipid A + 0.00309647 Menaquinone 8 + 0.010648 phosphatidylethanolamine dioctadecanoyl + 0.010648 Phosphatidylglycerol dioctadecanoyl + 0.00309647 Ubiquinone-8 + 0.0250106 Peptidoglycan polymer (n subunits) + 0.010648 Diisoheptadecanoylphosphatidylethanolamine + 0.010648 Dianteisoheptadecanoylphosphatidylethanolamine + 0.010648 Diisoheptadecanoylphosphatidylglycerol + 0.010648 Dianteisoheptadecanoylphosphatidylglycerol + 0.010648 Stearoylcardiolipin (B. subtilis) + 0.010648 Isoheptadecanoylcardiolipin (B. subtilis) + 0.010648 Anteisoheptadecanoylcardiolipin (B. subtilis) + Protein biosynthesis + DNA replication + RNA transcription -> 40 ADP + 39.9969 Phosphate + 0.484617 PPi + 40 H+ + 0.00309647 Dimethylbenzimidazole + 0.00309647 Cobinamide + Biomass + 0.00309647 apo-ACP + 0.0250106 Peptidoglycan polymer (n-1 subunits) in the cytosol. GramNegativeBiomass auto biomass, no gene assigned.
- Undecaprenyl-diphospho-N-acetylmuramoyl--N-acetylglucosamine-L-ala-D-glu-meso-2-6-diaminopimeloyl-D-ala-D-ala + Peptidoglycan polymer (n-1 subunits) -> Bactoprenyl diphosphate + Peptidoglycan polymer (n subunits) in the cytosol. Peptidoglycan subunit synthesis, no gene assigned.
- H2O + gly-asp-L <-> Glycine + L-Aspartate in the cytosol. aminopeptidase (EC 3.4.13.18), encoded by SCANT_RS04730 or SCANT_RS04915 or SCANT_RS03795.
- H2O + Gly-Phe <-> Glycine + L-Phenylalanine in the cytosol. Gly-Phe aminopeptidase (EC 3.4.11.2), encoded by SCANT_RS04730 or SCANT_RS04915 or SCANT_RS03795.
- H2O + L-alanylglycine <-> Glycine + L-Alanine in the cytosol. aminopeptidase (EC 3.4.13.18), encoded by SCANT_RS04730 or SCANT_RS04915 or SCANT_RS03795.
- H2O + Gly-Tyr <-> Glycine + L-Tyrosine in the cytosol. Gly-Try aminopeptidase (EC 3.4.11.2), encoded by SCANT_RS04730 or SCANT_RS04915 or SCANT_RS03795.
- H2O + Gly-Gln <-> Glycine + L-Glutamine in the cytosol. aminopeptidase (EC 3.4.13.18), encoded by SCANT_RS04730 or SCANT_RS04915 or SCANT_RS03795.
- H2O + Gly-Cys <-> Glycine + L-Cysteine in the cytosol. Gly-Cys aminopeptidase (EC 3.4.11.2), encoded by SCANT_RS04730 or SCANT_RS04915 or SCANT_RS03795.
- H2O + gly-glu-L <-> L-Glutamate + Glycine in the cytosol. methionyl aminopeptidase, encoded by SCANT_RS04730 or SCANT_RS04915 or SCANT_RS03795.
- ATP + L-Glutamate + 10-Formyltetrahydrofolate -> ADP + Phosphate + H+ + 10-Formyl-THF-L-glutamate in the cytosol. 10-Formyltetrahydrofolate:L-glutamate ligase (ADP-forming) (EC 6.3.2.12, 6.3.2.17), encoded by SCANT_RS00335. KEGG R01654.
- H2O + ala-L-glu-L <-> L-Glutamate + L-Alanine in the cytosol. methionyl aminopeptidase, encoded by SCANT_RS04730 or SCANT_RS04915 or SCANT_RS03795.
- 2-Oxoglutarate + 4-Hydroxy-L-glutamate <-> L-Glutamate + 4-Hydroxy-2-oxoglutarate in the cytosol. 4-Hydroxy-L-glutamate:2-oxoglutarate aminotransferase (EC 2.6.1.23), encoded by SCANT_RS01155. KEGG R03266.
- H2O + ala-L-Thr-L <-> L-Alanine + L-Threonine in the cytosol. methionyl aminopeptidase, encoded by SCANT_RS04730 or SCANT_RS04915 or SCANT_RS03795.
- H2O + Ala-Gln <-> L-Alanine + L-Glutamine in the cytosol. aminopeptidase (EC 3.4.13.18), encoded by SCANT_RS04730 or SCANT_RS04915 or SCANT_RS03795.
- H2O + ala-L-asp-L <-> L-Alanine + L-Aspartate in the cytosol. aminopeptidase (EC 3.4.13.18), encoded by SCANT_RS04730 or SCANT_RS04915 or SCANT_RS03795.
- H2O + Ala-His <-> L-Alanine + L-Histidine in the cytosol. aminopeptidase (EC 3.4.13.18), encoded by SCANT_RS04730 or SCANT_RS04915 or SCANT_RS03795.
- H2O + H+ + met-L-ala-L <-> L-Alanine + L-Methionine in the cytosol. methionyl aminopeptidase, encoded by SCANT_RS04730 or SCANT_RS04915 or SCANT_RS03795.
- Acetyl-CoA + L-Alanine -> CoA + 2-Amino-4-oxopentanoate in the cytosol. rxn00281 (EC 2.3.1.-), no gene assigned.
- H2O + Gly-Met <-> Glycine + L-Methionine in the cytosol. aminopeptidase (EC 3.4.13.18), encoded by SCANT_RS04730 or SCANT_RS04915 or SCANT_RS03795.
- H2O + Gly-Leu <-> Glycine + L-Leucine in the cytosol. Gly-Leu aminopeptidase (EC 3.4.11.2), encoded by SCANT_RS04730 or SCANT_RS04915 or SCANT_RS03795.
- H2O + gly-asn-L <-> Glycine + L-Asparagine in the cytosol. methionyl aminopeptidase, encoded by SCANT_RS04730 or SCANT_RS04915 or SCANT_RS03795.
- ATP + NH3 + L-Aspartate -> ADP + Phosphate + H+ + L-Asparagine in the cytosol. L-Aspartate:ammonia ligase (ADP-forming) (EC 6.3.1.4), no gene assigned. KEGG R00482.
- Glycerol-3-phosphate + fa4coa -> CoA + 1-anteisopentadecanoyl-sn-glycerol 3-phosphate in the cytosol. anteisopentadecanoyl-glycerol-3-phosphate O-acyltransferase (EC 2.3.1.15), encoded by SCANT_RS04260 and SCANT_RS02625.
- fa4coa + 1-anteisopentadecanoyl-sn-glycerol 3-phosphate -> CoA + H+ + 1,2-dianteisopentadecanoyl-sn-glycerol 3-phosphate in the cytosol. anteisopentadecanoyl-1-acylglycerol-3-phosphate O-acyltransferase (EC 2.3.1.51), encoded by SCANT_RS03865.
- CTP + 1,2-dianteisopentadecanoyl-sn-glycerol 3-phosphate <-> PPi + H+ + CDP-1,2-dianteisopentadecanoylglycerol in the cytosol. anteisopentadecanoyl-phosphatidate cytidylyltransferase (EC 2.7.7.41), encoded by SCANT_RS03785.
- Glycerol-3-phosphate + CDP-1,2-dianteisopentadecanoylglycerol <-> CMP + Dianteisopentadecanoylphosphatidylglycerophosphate in the cytosol. anteisopentadecanoyl-CDPdiacylglycerol:sn-glycerol-3-phosphate 3-phosphatidyltransferase (EC 2.7.8.5), encoded by SCANT_RS04455.
- ATP + 1,2-Dianteisopentadecanoyl-sn-glycerol <-> ADP + 1,2-dianteisopentadecanoyl-sn-glycerol 3-phosphate in the cytosol. anteisopentadecanoyl-Diacylglycerol kinase (EC 2.7.1.107), encoded by SCANT_RS03745.
- ATP + 1,2-Dianteisoheptadecanoyl-sn-glycerol <-> ADP + 1,2-dianteisoheptadecanoyl-sn-glycerol 3-phosphate in the cytosol. anteisoheptadecanoyl-Diacylglycerol kinase (EC 2.7.1.107), encoded by SCANT_RS03745.
- CTP + 1,2-dianteisoheptadecanoyl-sn-glycerol 3-phosphate <-> PPi + H+ + CDP-1,2-dianteisoheptadecanoylglycerol in the cytosol. anteisoheptadecanoyl-phosphatidate cytidylyltransferase (EC 2.7.7.41), encoded by SCANT_RS03785.
- Glycerol-3-phosphate + CDP-1,2-dianteisoheptadecanoylglycerol <-> CMP + Dianteisoheptadecanoylphosphatidylglycerophosphate in the cytosol. anteisoheptadecanoyl-CDPdiacylglycerol:sn-glycerol-3-phosphate 3-phosphatidyltransferase (EC 2.7.8.5), encoded by SCANT_RS04455.
- H2O + Dianteisoheptadecanoylphosphatidylglycerophosphate -> Phosphate + H+ + Dianteisoheptadecanoylphosphatidylglycerol in the cytosol. anteisoheptadecanoyl-Phosphatidylglycerophosphate phosphohydrolase (EC 3.1.3.27), no gene assigned.
- 2 Dianteisoheptadecanoylphosphatidylglycerol -> Glycerol + Anteisoheptadecanoylcardiolipin (B. subtilis) in the cytosol. anteisoheptadecanoyl-cardiolipin synthase, no gene assigned.
- L-Serine + CDP-1,2-dianteisoheptadecanoylglycerol -> CMP + 2 H+ + Dianteisoheptadecanoylphosphatidylserine in the cytosol. anteisoheptadecanoyl-CDPdiacylglycerol-serine O-phosphatidyltransferase (EC 2.7.8.8), no gene assigned.
- 2 H+ + Dianteisoheptadecanoylphosphatidylserine -> CO2 + Dianteisoheptadecanoylphosphatidylethanolamine in the cytosol. anteisoheptadecanoyl-phosphatidylserine decarboxylase (EC 4.1.1.65), no gene assigned.
- NADPH + H+ + 8-methyl-3-oxo-nonanoyl-ACP <-> NADP + 8-methyl-3-hydroxy-nonanoyl-ACP in the cytosol. 8-methyl-3-oxo-nonanoyl-ACP:NADP+ oxidoreductase (EC 1.1.1.0), encoded by SCANT_RS04450.
- NAD + TTP <-> NADP + H+ + dTDP in the cytosol. NAD kinase (dTTP) (EC 2.7.1.23), encoded by SCANT_RS01190.
- H2O + gly-pro-L -> Glycine + L-Proline in the cytosol. methionyl aminopeptidase, encoded by SCANT_RS04730 or SCANT_RS04915 or SCANT_RS03795.
- NADPH + H+ + 3-Oxooctodecanoyl-ACP <-> NADP + 3-Hydroxyoctodecanoyl-ACP in the cytosol. 3-Hydroxyoctodecanoyl-ACP:NADP+ oxidoreductase (EC 1.1.1.0), encoded by SCANT_RS04450.
- ATP + 1,2-Diisopentadecanoyl-sn-glycerol <-> ADP + 1,2-diisopentadecanoyl-sn-glycerol 3-phosphate in the cytosol. isopentadecanoyl-Diacylglycerol kinase (EC 2.7.1.107), encoded by SCANT_RS03745.
- CTP + 1,2-diisopentadecanoyl-sn-glycerol 3-phosphate <-> PPi + H+ + CDP-1,2-diisopentadecanoylglycerol in the cytosol. isopentadecanoyl-phosphatidate cytidylyltransferase (EC 2.7.7.41), encoded by SCANT_RS03785.
- Glycerol-3-phosphate + CDP-1,2-diisopentadecanoylglycerol <-> CMP + Diisopentadecanoylphosphatidylglycerophosphate in the cytosol. isopentadecanoyl-CDPdiacylglycerol:sn-glycerol-3-phosphate 3-phosphatidyltransferase (EC 2.7.8.5), encoded by SCANT_RS04455.
- H+ + strcoa + 1-octadecanoyl-sn-glycerol 3-phosphate -> CoA + 1,2-dioctadecanoyl-sn-glycerol 3-phosphate in the cytosol. stearoyl-1-acylglycerol-3-phosphate O-acyltransferase (EC 2.3.1.51), encoded by SCANT_RS03865.
- NADPH + H+ + 4-methyl-3-oxo-pentanoyl-ACP <-> NADP + 4-methyl-3-hydroxy-pentanoyl-ACP in the cytosol. 4-methyl-3-oxo-pentanoyl-ACP:NADP+ oxidoreductase (EC 1.1.1.0), encoded by SCANT_RS04450.
- Glycerol-3-phosphate + fa3coa -> CoA + 1-isopentadecanoyl-sn-glycerol 3-phosphate in the cytosol. isopentadecanoyl-glycerol-3-phosphate O-acyltransferase (EC 2.3.1.15), encoded by SCANT_RS04260 and SCANT_RS02625.
- fa3coa + 1-isopentadecanoyl-sn-glycerol 3-phosphate -> CoA + H+ + 1,2-diisopentadecanoyl-sn-glycerol 3-phosphate in the cytosol. isopentadecanoyl-1-acylglycerol-3-phosphate O-acyltransferase (EC 2.3.1.51), encoded by SCANT_RS03865.
- NADPH + H+ + 10-methyl-3-oxo-undecanoyl-ACP <-> NADP + 10-methyl-3-hydroxy-undecanoyl-ACP in the cytosol. 10-methyl-3-oxo-undecanoyl-ACP:NADP+ oxidoreductase (EC 1.1.1.0), encoded by SCANT_RS04450.
- H+ + dATP + GMP <-> GDP + dADP in the cytosol. guanylate kinase (GMP:dATP), encoded by SCANT_RS04340.
- -> RNA transcription in the cytosol. RNA transcription, encoded by SCANT_RS03685 and SCANT_RS00230 and SCANT_RS01915 and SCANT_RS04710 and SCANT_RS01560 and SCANT_RS01805 and SCANT_RS04255 and SCANT_RS00235 and SCANT_RS05225.
- H2O + Ala-Leu -> L-Alanine + L-Leucine in the cytosol. aminopeptidase (EC 3.4.13.18), encoded by SCANT_RS04730 or SCANT_RS04915 or SCANT_RS03795.
- -> Protein biosynthesis in the cytosol. Protein biosynthesis, encoded by SCANT_RS04750 and SCANT_RS01175 and SCANT_RS04500 and SCANT_RS00150 and SCANT_RS04025 and SCANT_RS04290 and SCANT_RS01065 and SCANT_RS04440 and SCANT_RS00120 and SCANT_RS04705 and SCANT_RS00580 and SCANT_RS00780 and SCANT_RS05230 and SCANT_RS04715 and SCANT_RS01245 and SCANT_RS01185 and SCANT_RS00465 and SCANT_RS02015 and SCANT_RS04595 and SCANT_RS02020 and SCANT_RS04830 and SCANT_RS04785 and SCANT_RS04820 and SCANT_RS00025 and SCANT_RS03800 and SCANT_RS04815 and SCANT_RS04840 and SCANT_RS04770 and SCANT_RS02535 and SCANT_RS01875 and SCANT_RS01170 and SCANT_RS04470 and SCANT_RS01260 and SCANT_RS03915 and SCANT_RS04790 and SCANT_RS04940 and SCANT_RS04825 and SCANT_RS02825 and SCANT_RS04860 and SCANT_RS04835 and SCANT_RS04780 and SCANT_RS05105 and SCANT_RS04935 and SCANT_RS00585 and SCANT_RS00090 and SCANT_RS04600 and SCANT_RS00215 and SCANT_RS04800 and SCANT_RS04010 and SCANT_RS00115 and SCANT_RS04765 and SCANT_RS02800 and SCANT_RS00190 and SCANT_RS05165 and SCANT_RS00165 and SCANT_RS00220 and SCANT_RS04810 and SCANT_RS00060 and SCANT_RS01565 and SCANT_RS04775 and SCANT_RS04755 and SCANT_RS04020 and SCANT_RS01680 and SCANT_RS04745 and SCANT_RS04805 and SCANT_RS04720 and SCANT_RS05055 and SCANT_RS04760.
- NADPH + H+ + 14-methyl-3-oxo-pentadecanoyl-ACP <-> NADP + 14-methyl-3-hydroxy-pentadecanoyl-ACP in the cytosol. 14-methyl-3-oxo-pentadecanoyl-ACP:NADP+ oxidoreductase (EC 1.1.1.0), encoded by SCANT_RS04450.
- ATP + 1,2-Diisohexadecanoyl-sn-glycerol <-> ADP + 1,2-diisohexadecanoyl-sn-glycerol 3-phosphate in the cytosol. isohexadecanoyl-Diacylglycerol kinase (EC 2.7.1.107), encoded by SCANT_RS03745.
- CTP + 1,2-diisohexadecanoyl-sn-glycerol 3-phosphate <-> PPi + H+ + CDP-1,2-diisohexadecanoylglycerol in the cytosol. isohexadecanoyl-phosphatidate cytidylyltransferase (EC 2.7.7.41), encoded by SCANT_RS03785.
- Glycerol-3-phosphate + CDP-1,2-diisohexadecanoylglycerol <-> CMP + Diisohexadecanoylphosphatidylglycerophosphate in the cytosol. isohexadecanoyl-CDPdiacylglycerol:sn-glycerol-3-phosphate 3-phosphatidyltransferase (EC 2.7.8.5), encoded by SCANT_RS04455.
- ATP + D-Fructose <-> ADP + H+ + D-fructose-6-phosphate in the cytosol. ATP:D-fructose 6-phosphotransferase (EC 2.7.1.1, 2.7.1.4), encoded by SCANT_RS02980. KEGG R00760.
- D-mannose-6-phosphate <-> D-fructose-6-phosphate in the cytosol. D-mannose-6-phosphate aldose-ketose-isomerase (EC 5.3.1.8), encoded by SCANT_RS03135. KEGG R00772.
- D-glucose-6-phosphate <-> D-fructose-6-phosphate in the cytosol. D-glucose-6-phosphate aldose-ketose-isomerase (EC 5.3.1.9), encoded by SCANT_RS04080. KEGG R00771.
- ATP + 1,2-Diisoheptadecanoyl-sn-glycerol <-> ADP + 1,2-diisoheptadecanoyl-sn-glycerol 3-phosphate in the cytosol. isoheptadecanoyl-Diacylglycerol kinase (EC 2.7.1.107), encoded by SCANT_RS03745.
- CTP + 1,2-diisoheptadecanoyl-sn-glycerol 3-phosphate <-> PPi + H+ + CDP-1,2-diisoheptadecanoylglycerol in the cytosol. isoheptadecanoyl-phosphatidate cytidylyltransferase (EC 2.7.7.41), encoded by SCANT_RS03785.
- Glycerol-3-phosphate + CDP-1,2-diisoheptadecanoylglycerol <-> CMP + Diisoheptadecanoylphosphatidylglycerophosphate in the cytosol. isoheptadecanoyl-CDPdiacylglycerol:sn-glycerol-3-phosphate 3-phosphatidyltransferase (EC 2.7.8.5), encoded by SCANT_RS04455.
- H2O + Diisoheptadecanoylphosphatidylglycerophosphate -> Phosphate + H+ + Diisoheptadecanoylphosphatidylglycerol in the cytosol. isoheptadecanoyl-Phosphatidylglycerophosphate phosphohydrolase (EC 3.1.3.27), no gene assigned.
- 2 Diisoheptadecanoylphosphatidylglycerol -> Glycerol + Isoheptadecanoylcardiolipin (B. subtilis) in the cytosol. isoheptadecanoyl-cardiolipin synthase, no gene assigned.
- L-Serine + CDP-1,2-diisoheptadecanoylglycerol -> CMP + 2 H+ + Diisoheptadecanoylphosphatidylserine in the cytosol. isoheptadecanoyl-CDPdiacylglycerol-serine O-phosphatidyltransferase (EC 2.7.8.8), no gene assigned.
- 2 H+ + Diisoheptadecanoylphosphatidylserine -> CO2 + Diisoheptadecanoylphosphatidylethanolamine in the cytosol. isoheptadecanoyl-phosphatidylserine decarboxylase (EC 4.1.1.65), no gene assigned.
- Glycerol-3-phosphate + fa1coa -> CoA + 1-isotetradecanoyl-sn-glycerol 3-phosphate in the cytosol. isotetradecanoyl-glycerol-3-phosphate O-acyltransferase (EC 2.3.1.15), encoded by SCANT_RS04260 and SCANT_RS02625.
- fa1coa + 1-isotetradecanoyl-sn-glycerol 3-phosphate -> CoA + H+ + 1,2-diisotetradecanoyl-sn-glycerol 3-phosphate in the cytosol. isotetradecanoyl-1-acylglycerol-3-phosphate O-acyltransferase (EC 2.3.1.51), encoded by SCANT_RS03865.
- CTP + 1,2-diisotetradecanoyl-sn-glycerol 3-phosphate <-> PPi + H+ + CDP-1,2-diisotetradecanoylglycerol in the cytosol. isotetradecanoyl-phosphatidate cytidylyltransferase (EC 2.7.7.41), encoded by SCANT_RS03785.
- Glycerol-3-phosphate + CDP-1,2-diisotetradecanoylglycerol <-> CMP + Diisotetradecanoylphosphatidylglycerophosphate in the cytosol. isotetradecanoyl-CDPdiacylglycerol:sn-glycerol-3-phosphate 3-phosphatidyltransferase (EC 2.7.8.5), encoded by SCANT_RS04455.
- ATP + 1,2-Diisotetradecanoyl-sn-glycerol <-> ADP + 1,2-diisotetradecanoyl-sn-glycerol 3-phosphate in the cytosol. isotetradecanoyl-Diacylglycerol kinase (EC 2.7.1.107), encoded by SCANT_RS03745.
- Glycerol-3-phosphate + Myristoyl-CoA -> CoA + 1-tetradecanoyl-sn-glycerol 3-phosphate in the cytosol. myristoyl-glycerol-3-phosphate O-acyltransferase (EC 2.3.1.15), encoded by SCANT_RS04260 and SCANT_RS02625.
- H+ + Myristoyl-CoA + 1-tetradecanoyl-sn-glycerol 3-phosphate -> CoA + 1,2-ditetradecanoyl-sn-glycerol 3-phosphate in the cytosol. myristoyl-1-acylglycerol-3-phosphate O-acyltransferase (EC 2.3.1.51), encoded by SCANT_RS03865.
- H2O + 5-Hydroxyisourate -> CO2 + H+ + (R)-Allantoin in the cytosol. rxn04132, no gene assigned. KEGG R06063.
- Glycerol-3-phosphate + fa6coa -> CoA + 1-isohexadecanoyl-sn-glycerol 3-phosphate in the cytosol. isohexadecanoyl-glycerol-3-phosphate O-acyltransferase (EC 2.3.1.15), encoded by SCANT_RS04260 and SCANT_RS02625.
- fa6coa + 1-isohexadecanoyl-sn-glycerol 3-phosphate -> CoA + H+ + 1,2-diisohexadecanoyl-sn-glycerol 3-phosphate in the cytosol. isohexadecanoyl-1-acylglycerol-3-phosphate O-acyltransferase (EC 2.3.1.51), encoded by SCANT_RS03865.
- H2O + alpha-Methyl-D-glucoside <-> D-Glucose + Methanol in the cytosol. beta-glucosidase (methyl-alpha-D-glucoside) (EC 3.2.1.21), encoded by SCANT_RS02645 and SCANT_RS03115 and SCANT_RS03330 and SCANT_RS04150 and SCANT_RS02925 and SCANT_RS03250 and SCANT_RS02905 and SCANT_RS02275.
- H2O + beta-Methylglucoside <-> D-Glucose + Methanol in the cytosol. beta-glucosidase (EC 3.2.1.21), encoded by SCANT_RS02645 and SCANT_RS03115 and SCANT_RS03330 and SCANT_RS04150 and SCANT_RS02925 and SCANT_RS03250 and SCANT_RS02905 and SCANT_RS02275.
- H+ + Glycerol-3-phosphate + Palmitoyl-CoA -> CoA + 1-hexadecanoyl-sn-glycerol 3-phosphate in the cytosol. glycerol-3-phosphate: acyl-coa acyltransferase (16:0) (EC 2.3.1.15), encoded by SCANT_RS04260 and SCANT_RS02625.
- Palmitoyl-CoA + 1-hexadecanoyl-sn-glycerol 3-phosphate -> CoA + 1,2-dihexadecanoyl-sn-glycerol 3-phosphate in the cytosol. palmitoyl-1-acylglycerol-3-phosphate O-acyltransferase (EC 2.3.1.51), encoded by SCANT_RS03865.
- NAD + Dihydrolipoamide <-> NADH + H+ + Lipoamide in the cytosol. Dihydrolipoamide:NAD+ oxidoreductase (EC 1.8.1.4), encoded by SCANT_RS04880. KEGG R01698.
- NADPH + H+ + 6-methyl-3-oxo-heptanoyl-ACP <-> NADP + 6-methyl-3-hydroxy-heptanoyl-ACP in the cytosol. 6-methyl-3-oxo-heptanoyl-ACP:NADP+ oxidoreductase (EC 1.1.1.0), encoded by SCANT_RS04450.
- H2O + cellobiose 6-phoshate -> D-Glucose + D-glucose-6-phosphate in the cytosol. 6-phospho-beta-D-glucosyl-(1->4)-D-glucose 6-phosphoglucohydrolase (EC 3.2.1.86), encoded by SCANT_RS04145 and SCANT_RS03625 and SCANT_RS03115 and SCANT_RS03330 and SCANT_RS04150 and SCANT_RS02925 and SCANT_RS03250 and SCANT_RS02945 and SCANT_RS02905 and SCANT_RS02275 and SCANT_RS02920. KEGG R00839.
- H2O + 5-Hydroxyisourate -> CO2 + H+ + Allantoin in the cytosol. rxn04133, no gene assigned. KEGG R06064.
- NADPH + H+ + 12-methyl-3-oxo-tridecanoyl-ACP <-> NADP + 12-methyl-3-hydroxy-tridecanoyl-ACP in the cytosol. 12-methyl-3-oxo-tridecanoyl-ACP:NADP+ oxidoreductase (EC 1.1.1.0), encoded by SCANT_RS04450.
- 2 O2 + 2 H+ + CoproporphyrinogenIII -> 2 CO2 + 2 H2O2 + ProtoporphyrinogenIX in the cytosol. coproporphyrinogen oxidase, no gene assigned.
- 2 Phosphatidylglycerol dioctadecanoyl -> Glycerol + Stearoylcardiolipin (B. subtilis) in the cytosol. stearoyl-cardiolipin synthase, no gene assigned.
- Allantoate -> H2O + Allantoin in the cytosol. Allantoin amidohydrolase (EC 3.5.2.5), no gene assigned. KEGG R02424.
- Citrate -> Isocitrate in the cytosol. citrate hydroxymutase (EC 4.2.1.3), no gene assigned. KEGG R01324.
- H+ + Anthranilate -> CO2 + Aniline in the cytosol. 2-Aminobenzoate carboxy-lyase (EC 4.1.1.24), no gene assigned. KEGG R00990.
- CO2 + Aniline -> H+ + ABEE in the cytosol. 4-Aminobenzoate carboxy-lyase (EC 4.1.1.24), no gene assigned. KEGG R01860.
- H2O + AIR -> 0.5 O2 + Phosphate + H+ + Glycolaldehyde + Toxopyrimidine in the cytosol. 4-amino-5-hydroxymethyl-2-methylpyrimidine synthetase, no gene assigned.
- NH3 + H2O2 + Glycolaldehyde -> H2O + O2 + Aminoethanol in the cytosol. Ethanolamine:oxygen oxidoreductase (deaminating) (EC 1.4.3.8), no gene assigned. KEGG R01469.
- 2-Oxoglutarate + H+ + Isochorismate -> CO2 + Pyruvate + SHCHC in the cytosol. menaquinone biosynthesis protein-related (EC 2.5.1.64, 4.1.1.71, 4.1.3.-), no gene assigned.
- Pyruvate + 2-Hydroxyethyl-ThPP -> TPP + ALCTT in the cytosol. 2-Acetolactate pyruvate-lyase (carboxylating) (EC 2.2.1.6), no gene assigned. KEGG R03050.
- Pyruvate + D-Arabinose -> KDO in the cytosol. 3-deoxy-D-manno-octulosonate D-arabinose-lyase (pyruvate-forming) (EC 4.1.2.23), no gene assigned. KEGG R01576.
- 2 H2O + NADP + H+ + 2 Citrulline + 2 NO -> NADPH + 3 O2 + 2 L-Arginine in the cytosol. L-Arginine,NADPH:oxygen oxidoreductase (nitric-oxide-forming) (EC 1.14.13.39), no gene assigned.
- 3 Phosphate + 3 H+ + Deoxyguanosine -> 3 H2O + dGTP in the cytosol. Nucleoside triphosphatase, no gene assigned.
- 2 S-Adenosyl-homocysteine + 2 H+ + Theophylline -> 2 S-Adenosyl-L-methionine + XAN in the cytosol. rxn12060, no gene assigned. KEGG R08410.
- S-Adenosyl-L-methionine + Putrescine -> CO2 + 5-Methylthioadenosine + Spermidine in the cytosol. Spermidine synthase, no gene assigned.
- O2 + 2 2-Octaprenylphenol -> 2 2-Octaprenyl-6-hydroxyphenol in the cytosol. 2-octaprenylphenol hydroxylase, no gene assigned.
- H2O + Tetradecenoyl-ACP -> HMA in the cytosol. (3R)-3-Hydroxypalmitoyl-[acyl-carrier-protein] hydro-lyase, no gene assigned.
- H2O + NAD + N2 -> NADH + H+ + Nitrous oxide in the cytosol. Nitrogen:(NAD) oxidoreductase (N2O-forming) (EC 1.7.99.6), no gene assigned.
- 3 Phosphate + 3 H+ + Guanosine -> 3 H2O + GTP in the cytosol. Nucleoside triphosphatase, no gene assigned.
- NAD + 4-Hydroxy-benzylalcohol -> NADH + H+ + p-Hydroxybenzaldehyde in the cytosol. 4-hydroxy-benzyl-alcohol dehydrogenase, no gene assigned.
- Acetyl-CoA + p-Hydroxybenzaldehyde -> H2O + 4-Coumaroyl-CoA in the cytosol. Enoyl-CoA hydratase/aldolase, no gene assigned.
- O2 + 2-Octaprenyl-6-methoxyphenol -> H2O + 2-Octaprenyl-6-methoxy-1,4-benzoquinone in the cytosol. 2-octaprenyl-6-methoxyphenol hydroxylase, no gene assigned.
- Isopentenyldiphosphate + all-trans-Heptaprenyl diphosphate -> PPi + H+ + Farnesylfarnesylgeraniol in the cytosol. rxn12008 (EC 2.5.1.-), no gene assigned. KEGG R05611.
- 2-Oxobutyrate + 2-Hydroxyethyl-ThPP -> TPP + 2-Aceto-2-hydroxybutanoate in the cytosol. (S)-2-Aceto-2-hydroxybutanoate pyruvate-lyase (carboxylating) (EC 2.2.1.6), no gene assigned. KEGG R04673.
- Glycerol-3-phosphate + fa11coa -> CoA + 1-isoheptadecanoyl-sn-glycerol 3-phosphate in the cytosol. isoheptadecanoyl-glycerol-3-phosphate O-acyltransferase (EC 2.3.1.15), encoded by SCANT_RS04260 and SCANT_RS02625.
- fa11coa + 1-isoheptadecanoyl-sn-glycerol 3-phosphate -> CoA + H+ + 1,2-diisoheptadecanoyl-sn-glycerol 3-phosphate in the cytosol. isoheptadecanoyl-1-acylglycerol-3-phosphate O-acyltransferase (EC 2.3.1.51), encoded by SCANT_RS03865.
- NADPH + H+ + 13-methyl-3-oxo-tetra-decanoyl-ACP <-> NADP + 13-methyl-3-hydroxy-tetra-decanoyl-ACP in the cytosol. 13-methyl-3-oxo-tetra-decanoyl-ACP:NADP+ oxidoreductase (EC 1.1.1.0), encoded by SCANT_RS04450.
- 13-methyl-3-hydroxy-tetra-decanoyl-ACP -> H2O + 13-methyl-trans-tetra-dec-2-enoyl-ACP in the cytosol. 13-methyl-3-hydroxy-tetra-decanoyl-ACP hydro-lyase (EC 4.2.1.0), no gene assigned.
- NADH + H+ + 13-methyl-trans-tetra-dec-2-enoyl-ACP -> NAD + 13-methyl-tetra-decanoyl-ACP in the cytosol. 13-methyl-trans-tetra-dec-2-enoyl-ACP:NAD+ oxidoreductase (A-specific) (EC 1.3.1.0), no gene assigned.
- Malonyl-acyl-carrierprotein- + 13-methyl-tetra-decanoyl-ACP -> CO2 + ACP + 15-methyl-3-oxo-hexa-decanoyl-ACP in the cytosol. 13-methyl-tetra-decanoyl-ACP:malonyl-[acyl-carrier-protein] C-acyltransferase (decarboxylating) (EC 2.3.1.0), no gene assigned.
- Isovaleryl-CoA + ACP -> CoA + H+ + isovaleryl-ACP in the cytosol. 3-methylbutanoyl-CoA:[acyl-carrier-protein] transferase (EC 2.3.1.0), no gene assigned.
- Malonyl-acyl-carrierprotein- + isovaleryl-ACP -> CO2 + ACP + 5-methyl-3-oxo-hexanoyl-ACP in the cytosol. 3-methylbutanoyl-ACP:malonyl-[acyl-carrier-protein] C-acyltransferase (decarboxylating) (EC 2.3.1.0), no gene assigned.
- 2-Methylbutyryl-CoA + ACP -> CoA + H+ + 2-methylbutyryl-ACP in the cytosol. 2-methylbutanoyl-CoA:[acyl-carrier-protein] transferase (EC 2.3.1.0), no gene assigned.
- Malonyl-acyl-carrierprotein- + 2-methylbutyryl-ACP -> CO2 + ACP + 4-methyl-3-oxo-hexanoyl-ACP in the cytosol. 4-methyl-3-oxo-hexanoyl-ACP:malonyl-[acyl-carrier-protein] C-acyltransferase (decarboxylating) (EC 2.3.1.0), no gene assigned.
- NADPH + H+ + 4-methyl-3-oxo-hexanoyl-ACP <-> NADP + 4-methyl-3-hydroxy-hexanoyl-ACP in the cytosol. 4-methyl-3-oxo-hexanoyl-ACP:NADP+ oxidoreductase (EC 1.1.1.0), encoded by SCANT_RS04450.
- 4-methyl-3-hydroxy-hexanoyl-ACP -> H2O + 4-methyl-trans-hex-2-enoyl-ACP in the cytosol. 4-methyl-3-hydroxy-hexanoyl-ACP hydro-lyase (EC 4.2.1.0), no gene assigned.
- NADH + H+ + 4-methyl-trans-hex-2-enoyl-ACP -> NAD + 4-methyl-hexanoyl-ACP in the cytosol. 4-methyl-trans-hex-2-enoyl-ACP:NAD+ oxidoreductase (A-specific) (EC 1.3.1.0), no gene assigned.
- Malonyl-acyl-carrierprotein- + 4-methyl-hexanoyl-ACP -> CO2 + ACP + 6-methyl-3-oxo-octanoyl-ACP in the cytosol. 4-methyl-hexanoyl-ACP:malonyl-[acyl-carrier-protein] C-acyltransferase (decarboxylating) (EC 2.3.1.0), no gene assigned.
- NADPH + H+ + 6-methyl-3-oxo-octanoyl-ACP <-> NADP + 6-methyl-3-hydroxy-octanoyl-ACP in the cytosol. 6-methyl-3-oxo-octanoyl-ACP:NADP+ oxidoreductase (EC 1.1.1.0), encoded by SCANT_RS04450.
- 6-methyl-3-hydroxy-octanoyl-ACP -> H2O + 6-methyl-trans-oct-2-enoyl-ACP in the cytosol. 6-methyl-3-hydroxy-octanoyl-ACP hydro-lyase (EC 4.2.1.0), no gene assigned.
- NADH + H+ + 6-methyl-trans-oct-2-enoyl-ACP -> NAD + 6-methyl-octanoyl-ACP in the cytosol. 6-methyl-trans-oct-2-enoyl-ACP:NAD+ oxidoreductase (A-specific) (EC 1.3.1.0), no gene assigned.
- Malonyl-acyl-carrierprotein- + 6-methyl-octanoyl-ACP -> CO2 + ACP + 8-methyl-3-oxo-decanoyl-ACP in the cytosol. 6-methyl-octanoyl-ACP:malonyl-[acyl-carrier-protein] C-acyltransferase (decarboxylating) (EC 2.3.1.0), no gene assigned.
- NADPH + H+ + 8-methyl-3-oxo-decanoyl-ACP <-> NADP + 8-methyl-3-hydroxy-decanoyl-ACP in the cytosol. 8-methyl-3-oxo-decanoyl-ACP:NADP+ oxidoreductase (EC 1.1.1.0), encoded by SCANT_RS04450.
- 8-methyl-3-hydroxy-decanoyl-ACP -> H2O + 8-methyl-trans-dec-2-enoyl-ACP in the cytosol. 8-methyl-3-hydroxy-decanoyl-ACP hydro-lyase (EC 4.2.1.0), no gene assigned.
- NADH + H+ + 8-methyl-trans-dec-2-enoyl-ACP -> NAD + 8-methyl-decanoyl-ACP in the cytosol. 8-methyl-trans-dec-2-enoyl-ACP:NAD+ oxidoreductase (A-specific) (EC 1.3.1.0), no gene assigned.
- Malonyl-acyl-carrierprotein- + 8-methyl-decanoyl-ACP -> CO2 + ACP + 10-methyl-3-oxo-dodecanoyl-ACP in the cytosol. 8-methyl-decanoyl-ACP:malonyl-[acyl-carrier-protein] C-acyltransferase (decarboxylating) (EC 2.3.1.0), no gene assigned.
- NADPH + H+ + 10-methyl-3-oxo-dodecanoyl-ACP <-> NADP + 10-methyl-3-hydroxy-dodecanoyl-ACP in the cytosol. 10-methyl-3-oxo-dodecanoyl-ACP:NADP+ oxidoreductase (EC 1.1.1.0), encoded by SCANT_RS04450.
- 10-methyl-3-hydroxy-dodecanoyl-ACP -> H2O + 10-methyl-trans-dodec-2-enoyl-ACP in the cytosol. 10-methyl-3-hydroxy-dodecanoyl-ACP hydro-lyase (EC 4.2.1.0), no gene assigned.
- NADH + H+ + 10-methyl-trans-dodec-2-enoyl-ACP -> NAD + 10-methyl-dodecanoyl-ACP in the cytosol. 10-methyl-trans-dodec-2-enoyl-ACP:NAD+ oxidoreductase (A-specific) (EC 1.3.1.0), no gene assigned.
- Malonyl-acyl-carrierprotein- + 10-methyl-dodecanoyl-ACP -> CO2 + ACP + 12-methyl-3-oxo-tetra-decanoyl-ACP in the cytosol. 10-methyl-dodecanoyl-ACP:malonyl-[acyl-carrier-protein] C-acyltransferase (decarboxylating) (EC 2.3.1.0), no gene assigned.
- NADPH + H+ + 12-methyl-3-oxo-tetra-decanoyl-ACP <-> NADP + 12-methyl-3-hydroxy-tetra-decanoyl-ACP in the cytosol. 12-methyl-3-oxo-tetra-decanoyl-ACP:NADP+ oxidoreductase (EC 1.1.1.0), encoded by SCANT_RS04450.
- 12-methyl-3-hydroxy-tetra-decanoyl-ACP -> H2O + 12-methyl-trans-tetra-dec-2-enoyl-ACP in the cytosol. 12-methyl-3-hydroxy-tetra-decanoyl-ACP hydro-lyase (EC 4.2.1.0), no gene assigned.
- NADH + H+ + 12-methyl-trans-tetra-dec-2-enoyl-ACP -> NAD + 12-methyl-tetra-decanoyl-ACP in the cytosol. 12-methyl-trans-tetra-dec-2-enoyl-ACP:NAD+ oxidoreductase (A-specific) (EC 1.3.1.0), no gene assigned.
- Malonyl-acyl-carrierprotein- + 12-methyl-tetra-decanoyl-ACP -> CO2 + ACP + 14-methyl-3-oxo-hexa-decanoyl-ACP in the cytosol. 12-methyl-tetra-decanoyl-ACP:malonyl-[acyl-carrier-protein] C-acyltransferase (decarboxylating) (EC 2.3.1.0), no gene assigned.
- NADPH + H+ + 14-methyl-3-oxo-hexa-decanoyl-ACP <-> NADP + 14-methyl-3-hydroxy-hexa-decanoyl-ACP in the cytosol. 14-methyl-3-oxo-hexa-decanoyl-ACP:NADP+ oxidoreductase (EC 1.1.1.0), encoded by SCANT_RS04450.
- 14-methyl-3-hydroxy-hexa-decanoyl-ACP -> H2O + 14-methyl-trans-hexa-dec-2-enoyl-ACP in the cytosol. 14-methyl-3-hydroxy-hexa-decanoyl-ACP hydro-lyase (EC 4.2.1.0), no gene assigned.
- NADH + H+ + 14-methyl-trans-hexa-dec-2-enoyl-ACP -> NAD + 14-methyl-hexa-decanoyl-ACP in the cytosol. 14-methyl-trans-hexa-dec-2-enoyl-ACP:NAD+ oxidoreductase (A-specific) (EC 1.3.1.0), no gene assigned.
- CoA + 2 H+ + 14-methyl-hexa-decanoyl-ACP -> fa12coa + ACP in the cytosol. 14-methyl-hexa-decanoyl-ACP:[acyl-carrier-protein] transferase (EC 2.3.1.0), no gene assigned.
- fa12coa + 1-anteisoheptadecanoyl-sn-glycerol 3-phosphate -> CoA + H+ + 1,2-dianteisoheptadecanoyl-sn-glycerol 3-phosphate in the cytosol. anteisoheptadecanoyl-1-acylglycerol-3-phosphate O-acyltransferase (EC 2.3.1.51), encoded by SCANT_RS03865.
- Glycerol-3-phosphate + fa12coa -> CoA + 1-anteisoheptadecanoyl-sn-glycerol 3-phosphate in the cytosol. anteisoheptadecanoyl-glycerol-3-phosphate O-acyltransferase (EC 2.3.1.15), encoded by SCANT_RS04260 and SCANT_RS02625.
- NADPH + H+ + 5-methyl-3-oxo-hexanoyl-ACP <-> NADP + 5-methyl-3-hydroxy-hexanoyl-ACP in the cytosol. 5-methyl-3-oxo-hexanoyl-ACP:NADP+ oxidoreductase (EC 1.1.1.0), encoded by SCANT_RS04450.
- 5-methyl-3-hydroxy-hexanoyl-ACP -> H2O + 5-methyl-trans-hex-2-enoyl-ACP in the cytosol. 5-methyl-3-hydroxy-hexanoyl-ACP hydro-lyase (EC 4.2.1.0), no gene assigned.
- NADH + H+ + 5-methyl-trans-hex-2-enoyl-ACP -> NAD + 5-methyl-hexanoyl-ACP in the cytosol. 5-methyl-trans-hex-2-enoyl-ACP:NAD+ oxidoreductase (A-specific) (EC 1.3.1.0), no gene assigned.
- Malonyl-acyl-carrierprotein- + 5-methyl-hexanoyl-ACP -> CO2 + ACP + 7-methyl-3-oxo-octanoyl-ACP in the cytosol. 5-methyl-hexanoyl-ACP:malonyl-[acyl-carrier-protein] C-acyltransferase (decarboxylating) (EC 2.3.1.0), no gene assigned.
- NADPH + H+ + 7-methyl-3-oxo-octanoyl-ACP <-> NADP + 7-methyl-3-hydroxy-octanoyl-ACP in the cytosol. 7-methyl-3-oxo-octanoyl-ACP:NADP+ oxidoreductase (EC 1.1.1.0), encoded by SCANT_RS04450.
- 7-methyl-3-hydroxy-octanoyl-ACP -> H2O + 7-methyl-trans-oct-2-enoyl-ACP in the cytosol. 7-methyl-3-hydroxy-octanoyl-ACP hydro-lyase (EC 4.2.1.0), no gene assigned.
- NADH + H+ + 7-methyl-trans-oct-2-enoyl-ACP -> NAD + 7-methyl-octanoyl-ACP in the cytosol. 7-methyl-trans-oct-2-enoyl-ACP:NAD+ oxidoreductase (A-specific) (EC 1.3.1.0), no gene assigned.
- Malonyl-acyl-carrierprotein- + 7-methyl-octanoyl-ACP -> CO2 + ACP + 9-methyl-3-oxo-decanoyl-ACP in the cytosol. 7-methyl-octanoyl-ACP:malonyl-[acyl-carrier-protein] C-acyltransferase (decarboxylating) (EC 2.3.1.0), no gene assigned.
- NADPH + H+ + 9-methyl-3-oxo-decanoyl-ACP <-> NADP + 9-methyl-3-hydroxy-decanoyl-ACP in the cytosol. 9-methyl-3-oxo-decanoyl-ACP:NADP+ oxidoreductase (EC 1.1.1.0), encoded by SCANT_RS04450.
- 9-methyl-3-hydroxy-decanoyl-ACP -> H2O + 9-methyl-trans-dec-2-enoyl-ACP in the cytosol. 9-methyl-3-hydroxy-decanoyl-ACP hydro-lyase (EC 4.2.1.0), no gene assigned.
- NADH + H+ + 9-methyl-trans-dec-2-enoyl-ACP -> NAD + 9-methyl-decanoyl-ACP in the cytosol. 9-methyl-trans-dec-2-enoyl-ACP:NAD+ oxidoreductase (A-specific) (EC 1.3.1.0), no gene assigned.
- Malonyl-acyl-carrierprotein- + 9-methyl-decanoyl-ACP -> CO2 + ACP + 11-methyl-3-oxo-dodecanoyl-ACP in the cytosol. 9-methyl-decanoyl-ACP:malonyl-[acyl-carrier-protein] C-acyltransferase (decarboxylating) (EC 2.3.1.0), no gene assigned.
- NADPH + H+ + 11-methyl-3-oxo-dodecanoyl-ACP <-> NADP + 11-methyl-3-hydroxy-dodecanoyl-ACP in the cytosol. 11-methyl-3-oxo-dodecanoyl-ACP:NADP+ oxidoreductase (EC 1.1.1.0), encoded by SCANT_RS04450.
- 11-methyl-3-hydroxy-dodecanoyl-ACP -> H2O + 11-methyl-trans-dodec-2-enoyl-ACP in the cytosol. 11-methyl-3-hydroxy-dodecanoyl-ACP hydro-lyase (EC 4.2.1.0), no gene assigned.
- NADH + H+ + 11-methyl-trans-dodec-2-enoyl-ACP -> NAD + 11-methyl-dodecanoyl-ACP in the cytosol. 11-methyl-trans-dodec-2-enoyl-ACP:NAD+ oxidoreductase (A-specific) (EC 1.3.1.0), no gene assigned.
- Malonyl-acyl-carrierprotein- + 11-methyl-dodecanoyl-ACP -> CO2 + ACP + 13-methyl-3-oxo-tetra-decanoyl-ACP in the cytosol. 11-methyl-dodecanoyl-ACP:malonyl-[acyl-carrier-protein] C-acyltransferase (decarboxylating) (EC 2.3.1.0), no gene assigned.
- NADPH + H+ + 15-methyl-3-oxo-hexa-decanoyl-ACP <-> NADP + 15-methyl-3-hydroxy-hexa-decanoyl-ACP in the cytosol. 15-methyl-3-oxo-hexa-decanoyl-ACP:NADP+ oxidoreductase (EC 1.1.1.0), encoded by SCANT_RS04450.
- 15-methyl-3-hydroxy-hexa-decanoyl-ACP -> H2O + 15-methyl-trans-hexa-dec-2-enoyl-ACP in the cytosol. 15-methyl-3-hydroxy-hexa-decanoyl-ACP hydro-lyase (EC 4.2.1.0), no gene assigned.
- NADH + H+ + 15-methyl-trans-hexa-dec-2-enoyl-ACP -> NAD + 15-methyl-hexa-decanoyl-ACP in the cytosol. 15-methyl-trans-hexa-dec-2-enoyl-ACP:NAD+ oxidoreductase (A-specific) (EC 1.3.1.0), no gene assigned.
- CoA + 2 H+ + 15-methyl-hexa-decanoyl-ACP -> fa11coa + ACP in the cytosol. 15-methyl-hexa-decanoyl-ACP:[acyl-carrier-protein] transferase (EC 2.3.1.0), no gene assigned.
- H2O2 + trdrd -> 2 H2O + trdox in the cytosol. hydrogen peroxide reductase (thioredoxin) (EC 1.11.1.-), encoded by SCANT_RS00690.
- H2O + NH3 + Acetylphosphate + trdox -> Phosphate + Glycine + H+ + trdrd in the cytosol. acetyl-phosphate ammonia:thioredoxin disulfide oxidoreductase(glycine-forming) (EC 1.21.4.2), no gene assigned. KEGG R07226.